Phenylpropanoid biosynthesis in an organism or community that the file does not name (part 11 of 19)
Subsystem of cochliobolus_maize_leaf_community (niazchebuet/mazie_CH), a genome-scale metabolic model of an organism or community that the file does not name. It holds 126 reactions and 109 genes.
The model file names no subsystems; reactions are grouped by the subsystem or pathway that their identifiers have in BiGG, VMH, KEGG or MetaCyc, so a group may be only a fragment of its pathway.

65. Donor hydrogen-peroxide oxidoreductase
   Sinapyl Alcohol => Syringyl Lignin  (q)
   Genes: GRMZM2G085967 or GRMZM2G471357 or GRMZM2G085967 or GRMZM2G025441 or GRMZM2G085967 or GRMZM2G442008 or GRMZM2G085967 or GRMZM2G010640 or GRMZM2G085967 or GRMZM2G063435 or GRMZM2G085967 or GRMZM2G089982 or GRMZM2G085967 or GRMZM2G095404 or GRMZM2G085967 or GRMZM2G103342 or GRMZM2G085967 or GRMZM2G136042 or GRMZM2G085967 or GRMZM2G115209 or GRMZM2G085967 or AC205413.4_FG001 or GRMZM2G085967 or AC230013.2_FG002 or GRMZM2G085967 or GRMZM2G023840 or GRMZM2G085967 or GRMZM2G116846 or GRMZM2G085967 or GRMZM2G061230 or GRMZM2G085967 or GRMZM2G103169 or GRMZM2G085967 or GRMZM2G410175 or GRMZM2G085967 or GRMZM2G341934 or GRMZM2G085967 or GRMZM2G150134 or GRMZM2G085967 or GRMZM2G439422 or GRMZM2G085967 or GRMZM2G047456 or GRMZM2G085967 or GRMZM2G116823 or GRMZM2G085967 or GRMZM2G033985 or GRMZM2G085967 or GRMZM2G176085 or GRMZM2G085967 or GRMZM2G177792 or GRMZM2G085967 or GRMZM2G313184 or GRMZM2G085967 or AC197758.3_FG004 or GRMZM2G085967 or AC211164.5_FG004 or GRMZM2G085967 or GRMZM2G085198 or GRMZM2G085967 or GRMZM2G130904 or GRMZM2G085967 or GRMZM2G160327 or GRMZM2G085967 or GRMZM2G448051 or GRMZM2G085967 or GRMZM2G104109 or GRMZM2G471357 or GRMZM2G025441 or GRMZM2G471357 or GRMZM2G442008 or GRMZM2G471357 or GRMZM2G010640 or GRMZM2G471357 or GRMZM2G063435 or GRMZM2G471357 or GRMZM2G089982 or GRMZM2G471357 or GRMZM2G095404 or GRMZM2G471357 or GRMZM2G103342 or GRMZM2G471357 or GRMZM2G136042 or GRMZM2G471357 or GRMZM2G115209 or GRMZM2G471357 or AC205413.4_FG001 or GRMZM2G471357 or AC230013.2_FG002 or GRMZM2G471357 or GRMZM2G023840 or GRMZM2G471357 or GRMZM2G116846 or GRMZM2G471357 or GRMZM2G061230 or GRMZM2G471357 or GRMZM2G103169 or GRMZM2G471357 or GRMZM2G410175 or GRMZM2G471357 or GRMZM2G341934 or GRMZM2G471357 or GRMZM2G150134 or GRMZM2G471357 or GRMZM2G439422 or GRMZM2G471357 or GRMZM2G047456 or GRMZM2G471357 or GRMZM2G116823 or GRMZM2G471357 or GRMZM2G033985 or GRMZM2G471357 or GRMZM2G176085 or GRMZM2G471357 or GRMZM2G177792 or GRMZM2G471357 or GRMZM2G313184 or GRMZM2G471357 or AC197758.3_FG004 or GRMZM2G471357 or AC211164.5_FG004 or GRMZM2G471357 or GRMZM2G085198 or GRMZM2G471357 or GRMZM2G130904 or GRMZM2G471357 or GRMZM2G160327 or GRMZM2G471357 or GRMZM2G448051 or GRMZM2G471357 or GRMZM2G104109 or GRMZM2G025441 or GRMZM2G442008 or GRMZM2G025441 or GRMZM2G010640 or GRMZM2G025441 or GRMZM2G063435 or GRMZM2G025441 or GRMZM2G089982 or GRMZM2G025441 or GRMZM2G095404 or GRMZM2G025441 or GRMZM2G103342 or GRMZM2G025441 or GRMZM2G136042 or GRMZM2G025441 or GRMZM2G115209 or GRMZM2G025441 or AC205413.4_FG001 or GRMZM2G025441 or AC230013.2_FG002 or GRMZM2G025441 or GRMZM2G023840 or GRMZM2G025441 or GRMZM2G116846 or GRMZM2G025441 or GRMZM2G061230 or GRMZM2G025441 or GRMZM2G103169 or GRMZM2G025441 or GRMZM2G410175 or GRMZM2G025441 or GRMZM2G341934 or GRMZM2G025441 or GRMZM2G150134 or GRMZM2G025441 or GRMZM2G439422 or GRMZM2G025441 or GRMZM2G047456 or GRMZM2G025441 or GRMZM2G116823 or GRMZM2G025441 or GRMZM2G033985 or GRMZM2G025441 or GRMZM2G176085 or GRMZM2G025441 or GRMZM2G177792 or GRMZM2G025441 or GRMZM2G313184 or GRMZM2G025441 or AC197758.3_FG004 or GRMZM2G025441 or AC211164.5_FG004 or GRMZM2G025441 or GRMZM2G085198 or GRMZM2G025441 or GRMZM2G130904 or GRMZM2G025441 or GRMZM2G160327 or GRMZM2G025441 or GRMZM2G448051 or GRMZM2G025441 or GRMZM2G104109 or GRMZM2G442008 or GRMZM2G010640 or GRMZM2G442008 or GRMZM2G063435 or GRMZM2G442008 or GRMZM2G089982 or GRMZM2G442008 or GRMZM2G095404 or GRMZM2G442008 or GRMZM2G103342 or GRMZM2G442008 or GRMZM2G136042 or GRMZM2G442008 or GRMZM2G115209 or GRMZM2G442008 or AC205413.4_FG001 or GRMZM2G442008 or AC230013.2_FG002 or GRMZM2G442008 or GRMZM2G023840 or GRMZM2G442008 or GRMZM2G116846 or GRMZM2G442008 or GRMZM2G061230 or GRMZM2G442008 or GRMZM2G103169 or GRMZM2G442008 or GRMZM2G410175 or GRMZM2G442008 or GRMZM2G341934 or GRMZM2G442008 or GRMZM2G150134 or GRMZM2G442008 or GRMZM2G439422 or GRMZM2G442008 or GRMZM2G047456 or GRMZM2G442008 or GRMZM2G116823 or GRMZM2G442008 or GRMZM2G033985 or GRMZM2G442008 or GRMZM2G176085 or GRMZM2G442008 or GRMZM2G177792 or GRMZM2G442008 or GRMZM2G313184 or GRMZM2G442008 or AC197758.3_FG004 or GRMZM2G442008 or AC211164.5_FG004 or GRMZM2G442008 or GRMZM2G085198 or GRMZM2G442008 or GRMZM2G130904 or GRMZM2G442008 or GRMZM2G160327 or GRMZM2G442008 or GRMZM2G448051 or GRMZM2G442008 or GRMZM2G104109 or GRMZM2G010640 or GRMZM2G063435 or GRMZM2G010640 or GRMZM2G089982 or GRMZM2G010640 or GRMZM2G095404 or GRMZM2G010640 or GRMZM2G103342 or GRMZM2G010640 or GRMZM2G136042 or GRMZM2G010640 or GRMZM2G115209 or GRMZM2G010640 or AC205413.4_FG001 or GRMZM2G010640 or AC230013.2_FG002 or GRMZM2G010640 or GRMZM2G023840 or GRMZM2G010640 or GRMZM2G116846 or GRMZM2G010640 or GRMZM2G061230 or GRMZM2G010640 or GRMZM2G103169 or GRMZM2G010640 or GRMZM2G410175 or GRMZM2G010640 or GRMZM2G341934 or GRMZM2G010640 or GRMZM2G150134 or GRMZM2G010640 or GRMZM2G439422 or GRMZM2G010640 or GRMZM2G047456 or GRMZM2G010640 or GRMZM2G116823 or GRMZM2G010640 or GRMZM2G033985 or GRMZM2G010640 or GRMZM2G176085 or GRMZM2G010640 or GRMZM2G177792 or GRMZM2G010640 or GRMZM2G313184 or GRMZM2G010640 or AC197758.3_FG004 or GRMZM2G010640 or AC211164.5_FG004 or GRMZM2G010640 or GRMZM2G085198 or GRMZM2G010640 or GRMZM2G130904 or GRMZM2G010640 or GRMZM2G160327 or GRMZM2G010640 or GRMZM2G448051 or GRMZM2G010640 or GRMZM2G104109 or GRMZM2G063435 or GRMZM2G089982 or GRMZM2G063435 or GRMZM2G095404 or GRMZM2G063435 or GRMZM2G103342 or GRMZM2G063435 or GRMZM2G136042 or GRMZM2G063435 or GRMZM2G115209 or GRMZM2G063435 or AC205413.4_FG001 or GRMZM2G063435 or AC230013.2_FG002 or GRMZM2G063435 or GRMZM2G023840 or GRMZM2G063435 or GRMZM2G116846 or GRMZM2G063435 or GRMZM2G061230 or GRMZM2G063435 or GRMZM2G103169 or GRMZM2G063435 or GRMZM2G410175 or GRMZM2G063435 or GRMZM2G341934 or GRMZM2G063435 or GRMZM2G150134 or GRMZM2G063435 or GRMZM2G439422 or GRMZM2G063435 or GRMZM2G047456 or GRMZM2G063435 or GRMZM2G116823 or GRMZM2G063435 or GRMZM2G033985 or GRMZM2G063435 or GRMZM2G176085 or GRMZM2G063435 or GRMZM2G177792 or GRMZM2G063435 or GRMZM2G313184 or GRMZM2G063435 or AC197758.3_FG004 or GRMZM2G063435 or AC211164.5_FG004 or GRMZM2G063435 or GRMZM2G085198 or GRMZM2G063435 or GRMZM2G130904 or GRMZM2G063435 or GRMZM2G160327 or GRMZM2G063435 or GRMZM2G448051 or GRMZM2G063435 or GRMZM2G104109 or GRMZM2G089982 or GRMZM2G095404 or GRMZM2G089982 or GRMZM2G103342 or GRMZM2G089982 or GRMZM2G136042 or GRMZM2G089982 or GRMZM2G115209 or GRMZM2G089982 or AC205413.4_FG001 or GRMZM2G089982 or AC230013.2_FG002 or GRMZM2G089982 or GRMZM2G023840 or GRMZM2G089982 or GRMZM2G116846 or GRMZM2G089982 or GRMZM2G061230 or GRMZM2G089982 or GRMZM2G103169 or GRMZM2G089982 or GRMZM2G410175 or GRMZM2G089982 or GRMZM2G341934 or GRMZM2G089982 or GRMZM2G150134 or GRMZM2G089982 or GRMZM2G439422 or GRMZM2G089982 or GRMZM2G047456 or GRMZM2G089982 or GRMZM2G116823 or GRMZM2G089982 or GRMZM2G033985 or GRMZM2G089982 or GRMZM2G176085 or GRMZM2G089982 or GRMZM2G177792 or GRMZM2G089982 or GRMZM2G313184 or GRMZM2G089982 or AC197758.3_FG004 or GRMZM2G089982 or AC211164.5_FG004 or GRMZM2G089982 or GRMZM2G085198 or GRMZM2G089982 or GRMZM2G130904 or GRMZM2G089982 or GRMZM2G160327 or GRMZM2G089982 or GRMZM2G448051 or GRMZM2G089982 or GRMZM2G104109 or GRMZM2G095404 or GRMZM2G103342 or GRMZM2G095404 or GRMZM2G136042 or GRMZM2G095404 or GRMZM2G115209 or GRMZM2G095404 or AC205413.4_FG001 or GRMZM2G095404 or AC230013.2_FG002 or GRMZM2G095404 or GRMZM2G023840 or GRMZM2G095404 or GRMZM2G116846 or GRMZM2G095404 or GRMZM2G061230 or GRMZM2G095404 or GRMZM2G103169 or GRMZM2G095404 or GRMZM2G410175 or GRMZM2G095404 or GRMZM2G341934 or GRMZM2G095404 or GRMZM2G150134 or GRMZM2G095404 or GRMZM2G439422 or GRMZM2G095404 or GRMZM2G047456 or GRMZM2G095404 or GRMZM2G116823 or GRMZM2G095404 or GRMZM2G033985 or GRMZM2G095404 or GRMZM2G176085 or GRMZM2G095404 or GRMZM2G177792 or GRMZM2G095404 or GRMZM2G313184 or GRMZM2G095404 or AC197758.3_FG004 or GRMZM2G095404 or AC211164.5_FG004 or GRMZM2G095404 or GRMZM2G085198 or GRMZM2G095404 or GRMZM2G130904 or GRMZM2G095404 or GRMZM2G160327 or GRMZM2G095404 or GRMZM2G448051 or GRMZM2G095404 or GRMZM2G104109 or GRMZM2G103342 or GRMZM2G136042 or GRMZM2G103342 or GRMZM2G115209 or GRMZM2G103342 or AC205413.4_FG001 or GRMZM2G103342 or AC230013.2_FG002 or GRMZM2G103342 or GRMZM2G023840 or GRMZM2G103342 or GRMZM2G116846 or GRMZM2G103342 or GRMZM2G061230 or GRMZM2G103342 or GRMZM2G103169 or GRMZM2G103342 or GRMZM2G410175 or GRMZM2G103342 or GRMZM2G341934 or GRMZM2G103342 or GRMZM2G150134 or GRMZM2G103342 or GRMZM2G439422 or GRMZM2G103342 or GRMZM2G047456 or GRMZM2G103342 or GRMZM2G116823 or GRMZM2G103342 or GRMZM2G033985 or GRMZM2G103342 or GRMZM2G176085 or GRMZM2G103342 or GRMZM2G177792 or GRMZM2G103342 or GRMZM2G313184 or GRMZM2G103342 or AC197758.3_FG004 or GRMZM2G103342 or AC211164.5_FG004 or GRMZM2G103342 or GRMZM2G085198 or GRMZM2G103342 or GRMZM2G130904 or GRMZM2G103342 or GRMZM2G160327 or GRMZM2G103342 or GRMZM2G448051 or GRMZM2G103342 or GRMZM2G104109 or GRMZM2G136042 or GRMZM2G115209 or GRMZM2G136042 or AC205413.4_FG001 or GRMZM2G136042 or AC230013.2_FG002 or GRMZM2G136042 or GRMZM2G023840 or GRMZM2G136042 or GRMZM2G116846 or GRMZM2G136042 or GRMZM2G061230 or GRMZM2G136042 or GRMZM2G103169 or GRMZM2G136042 or GRMZM2G410175 or GRMZM2G136042 or GRMZM2G341934 or GRMZM2G136042 or GRMZM2G150134 or GRMZM2G136042 or GRMZM2G439422 or GRMZM2G136042 or GRMZM2G047456 or GRMZM2G136042 or GRMZM2G116823 or GRMZM2G136042 or GRMZM2G033985 or GRMZM2G136042 or GRMZM2G176085 or GRMZM2G136042 or GRMZM2G177792 or GRMZM2G136042 or GRMZM2G313184 or GRMZM2G136042 or AC197758.3_FG004 or GRMZM2G136042 or AC211164.5_FG004 or GRMZM2G136042 or GRMZM2G085198 or GRMZM2G136042 or GRMZM2G130904 or GRMZM2G136042 or GRMZM2G160327 or GRMZM2G136042 or GRMZM2G448051 or GRMZM2G136042 or GRMZM2G104109 or GRMZM2G115209 or AC205413.4_FG001 or GRMZM2G115209 or AC230013.2_FG002 or GRMZM2G115209 or GRMZM2G023840 or GRMZM2G115209 or GRMZM2G116846 or GRMZM2G115209 or GRMZM2G061230 or GRMZM2G115209 or GRMZM2G103169 or GRMZM2G115209 or GRMZM2G410175 or GRMZM2G115209 or GRMZM2G341934 or GRMZM2G115209 or GRMZM2G150134 or GRMZM2G115209 or GRMZM2G439422 or GRMZM2G115209 or GRMZM2G047456 or GRMZM2G115209 or GRMZM2G116823 or GRMZM2G115209 or GRMZM2G033985 or GRMZM2G115209 or GRMZM2G176085 or GRMZM2G115209 or GRMZM2G177792 or GRMZM2G115209 or GRMZM2G313184 or GRMZM2G115209 or AC197758.3_FG004 or GRMZM2G115209 or AC211164.5_FG004 or GRMZM2G115209 or GRMZM2G085198 or GRMZM2G115209 or GRMZM2G130904 or GRMZM2G115209 or GRMZM2G160327 or GRMZM2G115209 or GRMZM2G448051 or GRMZM2G115209 or GRMZM2G104109 or AC205413.4_FG001 or AC230013.2_FG002 or AC205413.4_FG001 or GRMZM2G023840 or AC205413.4_FG001 or GRMZM2G116846 or AC205413.4_FG001 or GRMZM2G061230 or AC205413.4_FG001 or GRMZM2G103169 or AC205413.4_FG001 or GRMZM2G410175 or AC205413.4_FG001 or GRMZM2G341934 or AC205413.4_FG001 or GRMZM2G150134 or AC205413.4_FG001 or GRMZM2G439422 or AC205413.4_FG001 or GRMZM2G047456 or AC205413.4_FG001 or GRMZM2G116823 or AC205413.4_FG001 or GRMZM2G033985 or AC205413.4_FG001 or GRMZM2G176085 or AC205413.4_FG001 or GRMZM2G177792 or AC205413.4_FG001 or GRMZM2G313184 or AC205413.4_FG001 or AC197758.3_FG004 or AC205413.4_FG001 or AC211164.5_FG004 or AC205413.4_FG001 or GRMZM2G085198 or AC205413.4_FG001 or GRMZM2G130904 or AC205413.4_FG001 or GRMZM2G160327 or AC205413.4_FG001 or GRMZM2G448051 or AC205413.4_FG001 or GRMZM2G104109 or AC230013.2_FG002 or GRMZM2G023840 or AC230013.2_FG002 or GRMZM2G116846 or AC230013.2_FG002 or GRMZM2G061230 or AC230013.2_FG002 or GRMZM2G103169 or AC230013.2_FG002 or GRMZM2G410175 or AC230013.2_FG002 or GRMZM2G341934 or AC230013.2_FG002 or GRMZM2G150134 or AC230013.2_FG002 or GRMZM2G439422 or AC230013.2_FG002 or GRMZM2G047456 or AC230013.2_FG002 or GRMZM2G116823 or AC230013.2_FG002 or GRMZM2G033985 or AC230013.2_FG002 or GRMZM2G176085 or AC230013.2_FG002 or GRMZM2G177792 or AC230013.2_FG002 or GRMZM2G313184 or AC230013.2_FG002 or AC197758.3_FG004 or AC230013.2_FG002 or AC211164.5_FG004 or AC230013.2_FG002 or GRMZM2G085198 or AC230013.2_FG002 or GRMZM2G130904 or AC230013.2_FG002 or GRMZM2G160327 or AC230013.2_FG002 or GRMZM2G448051 or AC230013.2_FG002 or GRMZM2G104109 or GRMZM2G023840 or GRMZM2G116846 or GRMZM2G023840 or GRMZM2G061230 or GRMZM2G023840 or GRMZM2G103169 or GRMZM2G023840 or GRMZM2G410175 or GRMZM2G023840 or GRMZM2G341934 or GRMZM2G023840 or GRMZM2G150134 or GRMZM2G023840 or GRMZM2G439422 or GRMZM2G023840 or GRMZM2G047456 or GRMZM2G023840 or GRMZM2G116823 or GRMZM2G023840 or GRMZM2G033985 or GRMZM2G023840 or GRMZM2G176085 or GRMZM2G023840 or GRMZM2G177792 or GRMZM2G023840 or GRMZM2G313184 or GRMZM2G023840 or AC197758.3_FG004 or GRMZM2G023840 or AC211164.5_FG004 or GRMZM2G023840 or GRMZM2G085198 or GRMZM2G023840 or GRMZM2G130904 or GRMZM2G023840 or GRMZM2G160327 or GRMZM2G023840 or GRMZM2G448051 or GRMZM2G023840 or GRMZM2G104109 or GRMZM2G116846 or GRMZM2G061230 or GRMZM2G116846 or GRMZM2G103169 or GRMZM2G116846 or GRMZM2G410175 or GRMZM2G116846 or GRMZM2G341934 or GRMZM2G116846 or GRMZM2G150134 or GRMZM2G116846 or GRMZM2G439422 or GRMZM2G116846 or GRMZM2G047456 or GRMZM2G116846 or GRMZM2G116823 or GRMZM2G116846 or GRMZM2G033985 or GRMZM2G116846 or GRMZM2G176085 or GRMZM2G116846 or GRMZM2G177792 or GRMZM2G116846 or GRMZM2G313184 or GRMZM2G116846 or AC197758.3_FG004 or GRMZM2G116846 or AC211164.5_FG004 or GRMZM2G116846 or GRMZM2G085198 or GRMZM2G116846 or GRMZM2G130904 or GRMZM2G116846 or GRMZM2G160327 or GRMZM2G116846 or GRMZM2G448051 or GRMZM2G116846 or GRMZM2G104109 or GRMZM2G061230 or GRMZM2G103169 or GRMZM2G061230 or GRMZM2G410175 or GRMZM2G061230 or GRMZM2G341934 or GRMZM2G061230 or GRMZM2G150134 or GRMZM2G061230 or GRMZM2G439422 or GRMZM2G061230 or GRMZM2G047456 or GRMZM2G061230 or GRMZM2G116823 or GRMZM2G061230 or GRMZM2G033985 or GRMZM2G061230 or GRMZM2G176085 or GRMZM2G061230 or GRMZM2G177792 or GRMZM2G061230 or GRMZM2G313184 or GRMZM2G061230 or AC197758.3_FG004 or GRMZM2G061230 or AC211164.5_FG004 or GRMZM2G061230 or GRMZM2G085198 or GRMZM2G061230 or GRMZM2G130904 or GRMZM2G061230 or GRMZM2G160327 or GRMZM2G061230 or GRMZM2G448051 or GRMZM2G061230 or GRMZM2G104109 or GRMZM2G103169 or GRMZM2G410175 or GRMZM2G103169 or GRMZM2G341934 or GRMZM2G103169 or GRMZM2G150134 or GRMZM2G103169 or GRMZM2G439422 or GRMZM2G103169 or GRMZM2G047456 or GRMZM2G103169 or GRMZM2G116823 or GRMZM2G103169 or GRMZM2G033985 or GRMZM2G103169 or GRMZM2G176085 or GRMZM2G103169 or GRMZM2G177792 or GRMZM2G103169 or GRMZM2G313184 or GRMZM2G103169 or AC197758.3_FG004 or GRMZM2G103169 or AC211164.5_FG004 or GRMZM2G103169 or GRMZM2G085198 or GRMZM2G103169 or GRMZM2G130904 or GRMZM2G103169 or GRMZM2G160327 or GRMZM2G103169 or GRMZM2G448051 or GRMZM2G103169 or GRMZM2G104109 or GRMZM2G410175 or GRMZM2G341934 or GRMZM2G410175 or GRMZM2G150134 or GRMZM2G410175 or GRMZM2G439422 or GRMZM2G410175 or GRMZM2G047456 or GRMZM2G410175 or GRMZM2G116823 or GRMZM2G410175 or GRMZM2G033985 or GRMZM2G410175 or GRMZM2G176085 or GRMZM2G410175 or GRMZM2G177792 or GRMZM2G410175 or GRMZM2G313184 or GRMZM2G410175 or AC197758.3_FG004 or GRMZM2G410175 or AC211164.5_FG004 or GRMZM2G410175 or GRMZM2G085198 or GRMZM2G410175 or GRMZM2G130904 or GRMZM2G410175 or GRMZM2G160327 or GRMZM2G410175 or GRMZM2G448051 or GRMZM2G410175 or GRMZM2G104109 or GRMZM2G341934 or GRMZM2G150134 or GRMZM2G341934 or GRMZM2G439422 or GRMZM2G341934 or GRMZM2G047456 or GRMZM2G341934 or GRMZM2G116823 or GRMZM2G341934 or GRMZM2G033985 or GRMZM2G341934 or GRMZM2G176085 or GRMZM2G341934 or GRMZM2G177792 or GRMZM2G341934 or GRMZM2G313184 or GRMZM2G341934 or AC197758.3_FG004 or GRMZM2G341934 or AC211164.5_FG004 or GRMZM2G341934 or GRMZM2G085198 or GRMZM2G341934 or GRMZM2G130904 or GRMZM2G341934 or GRMZM2G160327 or GRMZM2G341934 or GRMZM2G448051 or GRMZM2G341934 or GRMZM2G104109 or GRMZM2G150134 or GRMZM2G439422 or GRMZM2G150134 or GRMZM2G047456 or GRMZM2G150134 or GRMZM2G116823 or GRMZM2G150134 or GRMZM2G033985 or GRMZM2G150134 or GRMZM2G176085 or GRMZM2G150134 or GRMZM2G177792 or GRMZM2G150134 or GRMZM2G313184 or GRMZM2G150134 or AC197758.3_FG004 or GRMZM2G150134 or AC211164.5_FG004 or GRMZM2G150134 or GRMZM2G085198 or GRMZM2G150134 or GRMZM2G130904 or GRMZM2G150134 or GRMZM2G160327 or GRMZM2G150134 or GRMZM2G448051 or GRMZM2G150134 or GRMZM2G104109 or GRMZM2G439422 or GRMZM2G047456 or GRMZM2G439422 or GRMZM2G116823 or GRMZM2G439422 or GRMZM2G033985 or GRMZM2G439422 or GRMZM2G176085 or GRMZM2G439422 or GRMZM2G177792 or GRMZM2G439422 or GRMZM2G313184 or GRMZM2G439422 or AC197758.3_FG004 or GRMZM2G439422 or AC211164.5_FG004 or GRMZM2G439422 or GRMZM2G085198 or GRMZM2G439422 or GRMZM2G130904 or GRMZM2G439422 or GRMZM2G160327 or GRMZM2G439422 or GRMZM2G448051 or GRMZM2G439422 or GRMZM2G104109 or GRMZM2G047456 or GRMZM2G116823 or GRMZM2G047456 or GRMZM2G033985 or GRMZM2G047456 or GRMZM2G176085 or GRMZM2G047456 or GRMZM2G177792 or GRMZM2G047456 or GRMZM2G313184 or GRMZM2G047456 or AC197758.3_FG004 or GRMZM2G047456 or AC211164.5_FG004 or GRMZM2G047456 or GRMZM2G085198 or GRMZM2G047456 or GRMZM2G130904 or GRMZM2G047456 or GRMZM2G160327 or GRMZM2G047456 or GRMZM2G448051 or GRMZM2G047456 or GRMZM2G104109 or GRMZM2G116823 or GRMZM2G033985 or GRMZM2G116823 or GRMZM2G176085 or GRMZM2G116823 or GRMZM2G177792 or GRMZM2G116823 or GRMZM2G313184 or GRMZM2G116823 or AC197758.3_FG004 or GRMZM2G116823 or AC211164.5_FG004 or GRMZM2G116823 or GRMZM2G085198 or GRMZM2G116823 or GRMZM2G130904 or GRMZM2G116823 or GRMZM2G160327 or GRMZM2G116823 or GRMZM2G448051 or GRMZM2G116823 or GRMZM2G104109 or GRMZM2G033985 or GRMZM2G176085 or GRMZM2G033985 or GRMZM2G177792 or GRMZM2G033985 or GRMZM2G313184 or GRMZM2G033985 or AC197758.3_FG004 or GRMZM2G033985 or AC211164.5_FG004 or GRMZM2G033985 or GRMZM2G085198 or GRMZM2G033985 or GRMZM2G130904 or GRMZM2G033985 or GRMZM2G160327 or GRMZM2G033985 or GRMZM2G448051 or GRMZM2G033985 or GRMZM2G104109 or GRMZM2G176085 or GRMZM2G177792 or GRMZM2G176085 or GRMZM2G313184 or GRMZM2G176085 or AC197758.3_FG004 or GRMZM2G176085 or AC211164.5_FG004 or GRMZM2G176085 or GRMZM2G085198 or GRMZM2G176085 or GRMZM2G130904 or GRMZM2G176085 or GRMZM2G160327 or GRMZM2G176085 or GRMZM2G448051 or GRMZM2G176085 or GRMZM2G104109 or GRMZM2G177792 or GRMZM2G313184 or GRMZM2G177792 or AC197758.3_FG004 or GRMZM2G177792 or AC211164.5_FG004 or GRMZM2G177792 or GRMZM2G085198 or GRMZM2G177792 or GRMZM2G130904 or GRMZM2G177792 or GRMZM2G160327 or GRMZM2G177792 or GRMZM2G448051 or GRMZM2G177792 or GRMZM2G104109 or GRMZM2G313184 or AC197758.3_FG004 or GRMZM2G313184 or AC211164.5_FG004 or GRMZM2G313184 or GRMZM2G085198 or GRMZM2G313184 or GRMZM2G130904 or GRMZM2G313184 or GRMZM2G160327 or GRMZM2G313184 or GRMZM2G448051 or GRMZM2G313184 or GRMZM2G104109 or AC197758.3_FG004 or AC211164.5_FG004 or AC197758.3_FG004 or GRMZM2G085198 or AC197758.3_FG004 or GRMZM2G130904 or AC197758.3_FG004 or GRMZM2G160327 or AC197758.3_FG004 or GRMZM2G448051 or AC197758.3_FG004 or GRMZM2G104109 or AC211164.5_FG004 or GRMZM2G085198 or AC211164.5_FG004 or GRMZM2G130904 or AC211164.5_FG004 or GRMZM2G160327 or AC211164.5_FG004 or GRMZM2G448051 or AC211164.5_FG004 or GRMZM2G104109 or GRMZM2G085198 or GRMZM2G130904 or GRMZM2G085198 or GRMZM2G160327 or GRMZM2G085198 or GRMZM2G448051 or GRMZM2G085198 or GRMZM2G104109 or GRMZM2G130904 or GRMZM2G160327 or GRMZM2G130904 or GRMZM2G448051 or GRMZM2G130904 or GRMZM2G104109 or GRMZM2G160327 or GRMZM2G448051 or GRMZM2G160327 or GRMZM2G104109 or GRMZM2G448051 or GRMZM2G104109